Sulfur metabolism - Allobosea sp. RAC05
KEGG pathway bos00920
Organism: Allobosea sp. RAC05 (Prokaryotes > Bacteria > Alphaproteobacteria > Allobosea)
Derived from the reference map by orthology, which does not show that the pathway is active here.
Class: Metabolism > Energy metabolism

Sulfur is an essential element for life and the metabolism of organic sulfur compounds plays an important role in the global sulfur cycle. Sulfur occurs in various oxidation states ranging from +6 in sulfate to -2 in sulfide (H2S). Sulfate reduction can occur in both an energy consuming assimilatory pathway and an energy producing dissimilatory pathway. The assimilatory pathway, which is found in a wide range of organisms, produces reduced sulfur compounds for the biosynthesis of S-containing amino acids and does not lead to direct excretion of sulfide. In the dissimilatory pathway, which is restricted to obligatory anaerobic bacterial and archaeal lineages, sulfate (or sulfur) is the terminal electron acceptor of the respiratory chain producing large quantities of inorganic sulfide. Both pathways start from the activation of sulfate by reaction with ATP to form adenylyl sulfate (APS). In the assimilatory pathway APS is converted to 3'-phosphoadenylyl sulfate (PAPS) and then reduced to sulfite, and sulfite is further reduced to sulfide by the assimilatory sulfite reductase. In the dissimilatory pathway APS is directly reduced to sulfite, and sulfite is further reduced to sulfide by the dissimilatory sulfite reductase. The capacity for oxidation of sulfur is quite widespread among bacteria and archaea, comprising phototrophs and chemolithoautotrophs. The SOX (sulfur-oxidation) system is a well-known sulfur oxidation pathway and is found in both photosynthetic and non-photosynthetic sulfur-oxidizing bacteria. Green sulfur bacteria and purple sulfur bacteria carry out anoxygenic photosynthesis with reduced sulfur compounds such as sulfide and elemental sulfur, as well as thiosulfate (in some species with the SOX system), as the electron donor for photoautotrophic growth. In some chemolithoautotrophic sulfur oxidizers (such as Thiobacillus denitrificans), it has been suggested that dissimilatory sulfur reduction enzymes operate in the reverse direction, forming a sulfur oxidation pathway from sulfite to APS and then to sulfate.

## Cysteine biosynthesis, serine => cysteine (module M00021, complete in this genome)
1) L-Serine => O-Acetyl-L-serine. L-Serine + Acetyl-CoA <=> O-Acetyl-L-serine + CoA (R00586, EC 2.3.1.30). Catalysed by serine O-acetyltransferase: cysE (BSY19_3267).
2) O-Acetyl-L-serine + Hydrogen sulfide => L-Cysteine. O-Acetyl-L-serine + Hydrogen sulfide <=> L-Cysteine + Acetate (R00897, EC 2.5.1.47). Catalysed by cysteine synthase: BSY19_1698, cysK (BSY19_533).

## Dimethylsulfoniopropionate (DMSP) degradation, demethylation pathway, DMSP => methanethiol (module M00990, partly present)
1) S,S-Dimethyl-beta-propiothetin => 3-(Methylthio)propanoate. Reaction R10333. No gene is listed for this step.
2) 3-(Methylthio)propanoate => 3-(Methylthio)propanoyl-CoA. ATP + 3-(Methylthio)propanoate + CoA <=> AMP + Diphosphate + 3-(Methylthio)propanoyl-CoA (R10820, EC 6.2.1.44). Catalysed by 3-(methylthio)propionyl---CoA ligase: BSY19_4168.
3) 3-(Methylthio)propanoyl-CoA => 3-(Methylthio)acryloyl-CoA. 3-(Methylthio)propanoyl-CoA + Acceptor <=> 3-(Methylthio)acryloyl-CoA + Reduced acceptor (R11130, EC 1.3.99.41). Catalysed by 3-(methylsulfanyl)propanoyl-CoA dehydrogenase: BSY19_1689, BSY19_1467.
4) 3-(Methylthio)acryloyl-CoA => Methanethiol + Acetaldehyde. Reaction R10936. No gene is listed for this step.

## Further reactions
* Sulfite <=> Hydrogen sulfide. Hydrogen sulfide + 3 NADP+ + 3 H2O <=> Sulfite + 3 NADPH + 3 H+ (R00858, EC 1.8.1.2). Catalysed by sulfite reductase (NADPH) flavoprotein alpha-component: BSY19_1007, BSY19_2061.
* Thiosulfate => Sulfate. Thiosulfate + 5 H2O + 8 Ferricytochrome c <=> 2 Sulfate + 8 Ferrocytochrome c + 10 H+ (R10151). Catalysed by L-cysteine S-thiosulfotransferase: soxA (BSY19_939), soxA (BSY19_748); L-cysteine S-thiosulfotransferase: soxX (BSY19_936), soxX (BSY19_747); S-sulfosulfanyl-L-cysteine sulfohydrolase: soxB (BSY19_751); sulfane dehydrogenase subunit SoxC: BSY19_752; sulfur-oxidizing protein SoxY: BSY19_937, soxY (BSY19_749); sulfur-oxidizing protein SoxZ: soxZ (BSY19_938), soxZ (BSY19_750); S-disulfanyl-L-cysteine oxidoreductase SoxD: BSY19_753.
* Hydrogen sulfide => Sulfur. Hydrogen sulfide + 2 Ferricytochrome c <=> Sulfur + 2 Ferrocytochrome c + 2 H+ (R09499, EC 1.8.2.3). Catalysed by sulfide dehydrogenase [flavocytochrome c] flavoprotein chain: BSY19_756.
* 3'-Phosphoadenylyl sulfate => Adenylyl sulfate. 3'-Phosphoadenylyl sulfate + H2O <=> Adenylyl sulfate + Orthophosphate (R00508, EC 3.1.3.7). Catalysed by 3'(2'), 5'-bisphosphate nucleotidase: BSY19_3853.
* Sulfite => Sulfate. Sulfite + Oxygen + H2O <=> Sulfate + Hydrogen peroxide (R00533, EC 1.8.3.1). Catalysed by sulfite oxidase: BSY19_3712.
* O-Succinyl-L-homoserine + Hydrogen sulfide => Succinate + L-Homocysteine. O-Succinyl-L-homoserine + Hydrogen sulfide <=> L-Homocysteine + Succinate (R01288, EC 2.5.1.48, 2.5.1.-). Catalysed by cystathionine gamma-synthase: BSY19_4673; O-succinylhomoserine sulfhydrylase: metZ (BSY19_453).
* Thiosulfate => Sulfite. Thiosulfate + Cyanide ion <=> Sulfite + Thiocyanate (R01931, EC 2.8.1.1). Catalysed by thiosulfate/3-mercaptopyruvate sulfurtransferase: BSY19_2889, BSY19_2948.
* L-Homoserine => O-Succinyl-L-homoserine. Succinyl-CoA + L-Homoserine <=> CoA + O-Succinyl-L-homoserine (R01777, EC 2.3.1.46). Catalysed by homoserine O-acetyltransferase/O-succinyltransferase: metX (BSY19_1380), BSY19_3028.

## Other genes on the map
* BSY19_1231: ABC transporter, substrate-binding, aliphatic sulfonates family protein [K15553]
* BSY19_3468: bacterial extracellular solute-binding s, 3 family protein [K15553]
* BSY19_683: NMT1-like family protein [K15553]
* BSY19_682: binding--dependent transport system inner membrane component family protein [K15554]
* BSY19_1232: binding--dependent transport system inner membrane component family protein [K15554]
* BSY19_3469: binding--dependent transport system inner membrane component family protein [K15554]
* BSY19_1233: ABC transporter family protein [K15555; EC 7.6.2.14]
* BSY19_681: ABC transporter family protein [K15555; EC 7.6.2.14]
* BSY19_3470: ABC transporter family protein [K15555; EC 7.6.2.14]

## Modules complete in this genome
* Cysteine biosynthesis, serine => cysteine (M00021)
* Sulfur oxidation, SOX system, thiosulfate => sulfate (M00595)
